A KEGG organism pathway
Organism: Erwinia sp. E602 (Prokaryotes > Bacteria > Enterobacteria > Erwinia) (part 4 of 9)
Projected from a reference pathway through KEGG orthologs, so not all of it need apply to this organism.

Reaction sequence 42
(5) Adenylated molybdopterin <=> Molybdoenzyme molybdenum cofactor. Adenylated molybdopterin + Molybdate <=> Molybdoenzyme molybdenum cofactor + AMP + H2O (R09735, EC 2.10.1.1). Catalysed by molybdopterin molybdotransferase: moeA (GKQ23_16555).

Reaction sequence 43
(1) Uracil <=> (Z)-3-Ureidoacrylate peracid. Uracil + Reduced FMN + Oxygen <=> (Z)-3-Ureidoacrylate peracid + FMN (R09936, EC 1.14.99.46). Catalysed by pyrimidine oxygenase: rutA (GKQ23_15935); flavin reductase: rutF (GKQ23_15955).
(2) (Z)-3-Ureidoacrylate peracid <=> (Z)-3-Peroxyaminoacrylate. (Z)-3-Ureidoacrylate peracid + H2O <=> (Z)-3-Peroxyaminoacrylate + Carbamate (R09947, EC 3.5.1.110). Catalysed by ureidoacrylate peracid hydrolase: rutB (GKQ23_15940).
(3) (Z)-3-Peroxyaminoacrylate <=> Aminoacrylate (R09982). Catalysed by aminoacrylate peracid reductase: rutC (GKQ23_15945).
(4) Aminoacrylate <=> 3-Oxopropanoate. Aminoacrylate + H2O <=> 3-Oxopropanoate + Ammonia (R09983, EC 3.5.1.-). Catalysed by aminoacrylate hydrolase: rutD (GKQ23_15950).
(5) 3-Oxopropanoate <=> 3-Hydroxypropanoate. 3-Hydroxypropanoate + NADP+ <=> 3-Oxopropanoate + NADPH + H+ (R09289, EC 1.1.1.-). Catalysed by 3-hydroxy acid dehydrogenase / malonic semialdehyde reductase: ydfG (GKQ23_11650).

Reaction sequence 44
(1) IMP <=> N6-(1,2-Dicarboxyethyl)-AMP. GTP + IMP + L-Aspartate <=> GDP + Orthophosphate + N6-(1,2-Dicarboxyethyl)-AMP (R01135, EC 6.3.4.4). Catalysed by adenylosuccinate synthase: GKQ23_21120.
(2) N6-(1,2-Dicarboxyethyl)-AMP <=> AMP. N6-(1,2-Dicarboxyethyl)-AMP <=> Fumarate + AMP (R01083, EC 4.3.2.2). Catalysed by adenylosuccinate lyase: purB.
(3) AMP <=> ADP. ATP + AMP <=> 2 ADP (R00127, EC 2.7.4.3). Catalysed by adenylate kinase: GKQ23_18380.
(4) ADP <=> ATP. ATP + NDP <=> ADP + Nucleoside triphosphate (R00331, EC 2.7.4.6). Catalysed by nucleoside-diphosphate kinase: GKQ23_07000.

Reaction sequence 45
(1) L-Arginine <=> Agmatine. L-Arginine <=> Agmatine + CO2 (R00566, EC 4.1.1.19). Catalysed by arginine decarboxylase: speA (GKQ23_05150).
(2) Agmatine <=> Putrescine. Agmatine + H2O <=> Putrescine + Urea (R01157, EC 3.5.3.11). Catalysed by agmatinase: speB (GKQ23_05155).
(3) New starting compound: S-Adenosyl-L-methionine <=> S-Adenosylmethioninamine. Reaction R00178 (speD), as in step 2 of reaction sequence 6.
(4) S-Adenosylmethioninamine + Putrescine <=> Spermidine. Reaction R01920 (speE), as in step 3 of reaction sequence 6.

Reaction sequence 46
(1) D-Ribulose 5-phosphate <=> D-Arabinose 5-phosphate. D-Arabinose 5-phosphate <=> D-Ribulose 5-phosphate (R01530, EC 5.3.1.13). Catalysed by arabinose-5-phosphate isomerase: kdsD (GKQ23_03705).
(2) D-Arabinose 5-phosphate <=> 3-Deoxy-D-manno-octulosonate 8-phosphate. 3-Deoxy-D-manno-octulosonate 8-phosphate + Orthophosphate <=> Phosphoenolpyruvate + D-Arabinose 5-phosphate + H2O (R03254, EC 2.5.1.55). Catalysed by 2-dehydro-3-deoxyphosphooctonate aldolase (KDO 8-P synthase): kdsA (GKQ23_10425).
(3) 3-Deoxy-D-manno-octulosonate 8-phosphate <=> 3-Deoxy-D-manno-octulosonate. 3-Deoxy-D-manno-octulosonate 8-phosphate + H2O <=> 3-Deoxy-D-manno-octulosonate + Orthophosphate (R03350, EC 3.1.3.45). Catalysed by 3-deoxy-D-manno-octulosonate 8-phosphate phosphatase (KDO 8-P phosphatase): kdsC (GKQ23_03700).
(4) 3-Deoxy-D-manno-octulosonate <=> CMP-3-deoxy-D-manno-octulosonate. CTP + 3-Deoxy-D-manno-octulosonate <=> Diphosphate + CMP-3-deoxy-D-manno-octulosonate (R03351, EC 2.7.7.38). Catalysed by 3-deoxy-manno-octulosonate cytidylyltransferase (CMP-KDO synthetase): kdsB (GKQ23_16245).

Reaction sequence 47
(1) Sulfate <=> Adenylyl sulfate. ATP + Sulfate <=> Diphosphate + Adenylyl sulfate (R00529, EC 2.7.7.4). Catalysed by sulfate adenylyltransferase subunit 1: cysN (GKQ23_05855); sulfate adenylyltransferase subunit 2: cysD (GKQ23_05850).
(2) Adenylyl sulfate <=> 3'-Phosphoadenylyl sulfate. ATP + Adenylyl sulfate <=> ADP + 3'-Phosphoadenylyl sulfate (R00509, EC 2.7.1.25). Catalysed by adenylylsulfate kinase: cysC (GKQ23_05860).
(3) 3'-Phosphoadenylyl sulfate <=> Sulfite. Thioredoxin + 3'-Phosphoadenylyl sulfate <=> Thioredoxin disulfide + Sulfite + Adenosine 3',5'-bisphosphate (R02021, EC 1.8.4.8). Catalysed by phosphoadenosine phosphosulfate reductase: GKQ23_05830.
(4) Sulfite <=> Hydrogen sulfide. Hydrogen sulfide + 3 NADP+ + 3 H2O <=> Sulfite + 3 NADPH + 3 H+ (R00858, EC 1.8.1.2). Catalysed by sulfite reductase (NADPH) flavoprotein alpha-component: GKQ23_03640, cysJ (GKQ23_05820), GKQ23_09650, GKQ23_11715; sulfite reductase (NADPH) hemoprotein beta-component: cysI (GKQ23_05825).

Reaction sequence 48
(1) Glycine + Lipoylprotein <=> [Protein]-S8-aminomethyldihydrolipoyllysine + CO2 (R03425, EC 1.4.4.2). Catalysed by glycine cleavage system P protein (glycine dehydrogenase): gcvP (GKQ23_05340).
(2) [Protein]-S8-aminomethyldihydrolipoyllysine + Tetrahydrofolate <=> Dihydrolipoylprotein + 5,10-Methylenetetrahydrofolate + Ammonia (R04125, EC 2.1.2.10). Catalysed by glycine cleavage system T protein (aminomethyltransferase): gcvT (GKQ23_05330).
(3) Dihydrolipoylprotein <=> Lipoylprotein. Dihydrolipoylprotein + NAD+ <=> Lipoylprotein + NADH + H+ (R03815, EC 1.8.1.4). Catalysed by dihydrolipoyl dehydrogenase: lpdA.
(4) From the substrate of step 2: Glycine + Tetrahydrofolate <=> Ammonia + 5,10-Methylenetetrahydrofolate. Glycine + Tetrahydrofolate + NAD+ <=> 5,10-Methylenetetrahydrofolate + Ammonia + CO2 + NADH + H+ (R01221, EC 1.4.1.27). Catalysed by glycine cleavage system P protein (glycine dehydrogenase): gcvP; dihydrolipoyl dehydrogenase: lpdA; glycine cleavage system T protein (aminomethyltransferase): gcvT; glycine cleavage system H protein: gcvH (GKQ23_05335).

Reaction sequence 49
(1) D-Galactose <=> alpha-D-Galactose (R10619, EC 5.1.3.3). Catalysed by aldose 1-epimerase: galM (GKQ23_17180).
(2) alpha-D-Galactose <=> alpha-D-Galactose 1-phosphate. ATP + alpha-D-Galactose <=> ADP + alpha-D-Galactose 1-phosphate (R01092, EC 2.7.1.6). Catalysed by galactokinase: galK (GKQ23_17175).
(3) alpha-D-Galactose 1-phosphate + UDP-glucose <=> UDP-alpha-D-galactose + D-Glucose 1-phosphate. UDP-glucose + alpha-D-Galactose 1-phosphate <=> D-Glucose 1-phosphate + UDP-alpha-D-galactose (R00955, EC 2.7.7.12). Catalysed by UDPglucose--hexose-1-phosphate uridylyltransferase: galT (GKQ23_17170).
(4) UDP-alpha-D-galactose <=> UDP-glucose. UDP-glucose <=> UDP-alpha-D-galactose (R00291, EC 5.1.3.2). Catalysed by UDP-glucose 4-epimerase: galE (GKQ23_09070).

Reaction sequence 50
(1) Catechol <=> cis,cis-Muconate. Catechol + Oxygen <=> cis,cis-Muconate (R00817, EC 1.13.11.1). Catalysed by catechol 1,2-dioxygenase: catA (GKQ23_14590).
(2) cis,cis-Muconate <=> (S)-5-Oxo-2,5-dihydrofuran-2-acetate (R06989, EC 5.5.1.1). Catalysed by muconate cycloisomerase: GKQ23_14600.
(3) (S)-5-Oxo-2,5-dihydrofuran-2-acetate <=> 2-Oxo-2,3-dihydrofuran-5-acetate (R06990, EC 5.3.3.4). Catalysed by muconolactone D-isomerase: catC (GKQ23_14595).
(4) 2-Oxo-2,3-dihydrofuran-5-acetate <=> 3-Oxoadipate. 2-Oxo-2,3-dihydrofuran-5-acetate + H2O <=> 3-Oxoadipate (R02991, EC 3.1.1.24). Catalysed by 3-oxoadipate enol-lactonase: pcaD (GKQ23_14625).

Reaction sequence 51
(1) 3-Methyl-2-oxobutanoic acid + Acetyl-CoA <=> alpha-Isopropylmalate. alpha-Isopropylmalate + CoA <=> Acetyl-CoA + 3-Methyl-2-oxobutanoic acid + H2O (R01213, EC 2.3.3.13). Catalysed by 2-isopropylmalate synthase: GKQ23_17030, leuA (GKQ23_20060), leuA (GKQ23_21650).
(2) alpha-Isopropylmalate => (2R,3S)-3-Isopropylmalate. alpha-Isopropylmalate <=> 2-Isopropylmaleate + H2O (R03968, EC 4.2.1.33). Catalysed by 3-isopropylmalate/(R)-2-methylmalate dehydratase large subunit: leuC (GKQ23_20070), GKQ23_21525; 3-isopropylmalate/(R)-2-methylmalate dehydratase small subunit: leuD (GKQ23_20075), GKQ23_21520. Then: (2R,3S)-3-Isopropylmalate <=> 2-Isopropylmaleate + H2O (R04001, EC 4.2.1.33). Catalysed by 3-isopropylmalate/(R)-2-methylmalate dehydratase large subunit: leuC, GKQ23_21525; 3-isopropylmalate/(R)-2-methylmalate dehydratase small subunit: leuD, GKQ23_21520.
(3) (2R,3S)-3-Isopropylmalate <=> 4-Methyl-2-oxopentanoate. (2R,3S)-3-Isopropylmalate + NAD+ <=> (2S)-2-Isopropyl-3-oxosuccinate + NADH + H+ (R04426, EC 1.1.1.85). Catalysed by 3-isopropylmalate dehydrogenase: leuB (GKQ23_20065). Then: 4-Methyl-2-oxopentanoate + CO2 <=> (2S)-2-Isopropyl-3-oxosuccinate (R01652). Non-enzymatic.

Reaction sequence 52
(1) D-Glucose 1-phosphate <=> dTDP-glucose. dTTP + D-Glucose 1-phosphate <=> Diphosphate + dTDP-glucose (R02328, EC 2.7.7.24). Catalysed by glucose-1-phosphate thymidylyltransferase: rfbA (GKQ23_09090).
(2) dTDP-glucose <=> dTDP-4-oxo-6-deoxy-D-glucose. dTDP-glucose <=> dTDP-4-oxo-6-deoxy-D-glucose + H2O (R06513, EC 4.2.1.46). Catalysed by dTDP-glucose 4,6-dehydratase: rfbB (GKQ23_09080).
(3) dTDP-4-oxo-6-deoxy-D-glucose <=> dTDP-4-dehydro-beta-L-rhamnose (R06514, EC 5.1.3.13). Catalysed by dTDP-4-dehydrorhamnose 3,5-epimerase: rfbC (GKQ23_09095).
(4) dTDP-4-dehydro-beta-L-rhamnose <=> dTDP-L-rhamnose. dTDP-L-rhamnose + NADP+ <=> dTDP-4-dehydro-beta-L-rhamnose + NADPH + H+ (R02777, EC 1.1.1.133). Catalysed by dTDP-4-dehydrorhamnose reductase: rfbD (GKQ23_09085).

Reaction sequence 53
(1) Octanoyl-[acp] <=> [Lipoyl-carrier protein E2]-N6-octanoyl-L-lysine. Octanoyl-[acp] + Lipoyl-carrier protein E2 <=> [Lipoyl-carrier protein E2]-N6-octanoyl-L-lysine + Acyl-carrier protein (R12427, EC 2.3.1.181). Catalysed by lipoyl(octanoyl) transferase: lipB (GKQ23_17630).
(2) [Lipoyl-carrier protein E2]-N6-octanoyl-L-lysine <=> Enzyme N6-(dihydrolipoyl)lysine. [Lipoyl-carrier protein E2]-N6-octanoyl-L-lysine + [Fe-S] cluster scaffold protein carrying a [4Fe-4S]2+ cluster + 2 S-Adenosyl-L-methionine + 2 Reduced [2Fe-2S] ferredoxin + 8 H+ <=> Enzyme N6-(dihydrolipoyl)lysine + [Fe-S] cluster scaffold protein + 2 Hydrogen sulfide + 4 Fe2+ + 2 L-Methionine + 2 5'-Deoxyadenosine + 2 Oxidized [2Fe-2S] ferredoxin (R12423, EC 2.8.1.8). Catalysed by lipoyl synthase: lipA (GKQ23_17635).
(3) From the substrate of step 1: Octanoyl-[acp] <=> [Glycine cleavage system H]-N6-octanoyl-L-lysine. Octanoyl-[acp] + Glycine cleavage system H <=> [Glycine cleavage system H]-N6-octanoyl-L-lysine + Acyl-carrier protein (R12428, EC 2.3.1.181). Catalysed by lipoyl(octanoyl) transferase: lipB.
(4) [Glycine cleavage system H]-N6-octanoyl-L-lysine <=> Dihydrolipoylprotein. [Glycine cleavage system H]-N6-octanoyl-L-lysine + [Fe-S] cluster scaffold protein carrying a [4Fe-4S]2+ cluster + 2 S-Adenosyl-L-methionine + 2 Reduced [2Fe-2S] ferredoxin + 8 H+ <=> Dihydrolipoylprotein + [Fe-S] cluster scaffold protein + 2 Hydrogen sulfide + 4 Fe2+ + 2 L-Methionine + 2 5'-Deoxyadenosine + 2 Oxidized [2Fe-2S] ferredoxin (R12424, EC 2.8.1.8). Catalysed by lipoyl synthase: lipA.

Reaction sequence 54
(1) 5-(2-Hydroxyethyl)-4-methylthiazole <=> 4-Methyl-5-(2-phosphooxyethyl)thiazole. ATP + 5-(2-Hydroxyethyl)-4-methylthiazole <=> ADP + 4-Methyl-5-(2-phosphooxyethyl)thiazole (R04448, EC 2.7.1.50). Catalysed by hydroxyethylthiazole kinase: thiM (GKQ23_08965).
(2) New starting compound: 4-Amino-5-hydroxymethyl-2-methylpyrimidine <=> 4-Amino-2-methyl-5-(phosphooxymethyl)pyrimidine. ATP + 4-Amino-5-hydroxymethyl-2-methylpyrimidine <=> ADP + 4-Amino-2-methyl-5-(phosphooxymethyl)pyrimidine (R03471, EC 2.7.1.49). Catalysed by hydroxymethylpyrimidine/phosphomethylpyrimidine kinase: thiD (GKQ23_08970).
(3) 4-Amino-2-methyl-5-(phosphooxymethyl)pyrimidine <=> 4-Amino-5-hydroxymethyl-2-methylpyrimidine diphosphate. ATP + 4-Amino-2-methyl-5-(phosphooxymethyl)pyrimidine <=> ADP + 4-Amino-5-hydroxymethyl-2-methylpyrimidine diphosphate (R04509, EC 2.7.4.7). Catalysed by hydroxymethylpyrimidine/phosphomethylpyrimidine kinase: thiD.
(4) 4-Amino-5-hydroxymethyl-2-methylpyrimidine diphosphate + 4-Methyl-5-(2-phosphooxyethyl)thiazole <=> Thiamin monophosphate. 4-Amino-5-hydroxymethyl-2-methylpyrimidine diphosphate + 4-Methyl-5-(2-phosphooxyethyl)thiazole <=> Diphosphate + Thiamin monophosphate (R03223, EC 2.5.1.3). Catalysed by thiamine-phosphate pyrophosphorylase: thiE (GKQ23_22140).

Reaction sequence 55
(1) D-Glucose 1-phosphate <=> dTDP-glucose. Reaction R02328 (rfbA), as in step 1 of reaction sequence 52.
(2) dTDP-glucose <=> dTDP-4-oxo-6-deoxy-D-glucose. Reaction R06513 (rfbB), as in step 2 of reaction sequence 52.
(3) dTDP-4-oxo-6-deoxy-D-glucose <=> dTDP-4-amino-4,6-dideoxy-D-galactose. dTDP-4-amino-4,6-dideoxy-D-galactose + 2-Oxoglutarate <=> dTDP-4-oxo-6-deoxy-D-glucose + L-Glutamate (R04438, EC 2.6.1.59). Catalysed by dTDP-4-amino-4,6-dideoxygalactose transaminase: rffA (GKQ23_22530).
(4) dTDP-4-amino-4,6-dideoxy-D-galactose <=> dTDP-4-acetamido-4,6-dideoxy-alpha-D-galactose. Acetyl-CoA + dTDP-4-amino-4,6-dideoxy-D-galactose <=> CoA + dTDP-4-acetamido-4,6-dideoxy-alpha-D-galactose (R10142, EC 2.3.1.210). Catalysed by dTDP-4-amino-4,6-dideoxy-D-galactose acyltransferase: rffC (GKQ23_22535).

Reaction sequence 56
(1) 3-Phospho-D-glycerate <=> 3-Phosphonooxypyruvate. 3-Phospho-D-glycerate + NAD+ <=> 3-Phosphonooxypyruvate + NADH + H+ (R01513, EC 1.1.1.95). Catalysed by D-3-phosphoglycerate dehydrogenase / 2-oxoglutarate reductase: serA (GKQ23_05280), GKQ23_07440.
(2) 3-Phosphonooxypyruvate <=> O-Phospho-L-serine. O-Phospho-L-serine + 2-Oxoglutarate <=> 3-Phosphonooxypyruvate + L-Glutamate (R04173, EC 2.6.1.52). Catalysed by phosphoserine aminotransferase: serC.
(3) O-Phospho-L-serine <=> L-Serine. O-Phospho-L-serine + H2O <=> L-Serine + Orthophosphate (R00582, EC 3.1.3.3). Catalysed by phosphoserine phosphatase: GKQ23_20385.

Reaction sequence 57
(1) Chorismate <=> Prephenate (R01715, EC 5.4.99.5). Catalysed by chorismate mutase / prephenate dehydratase: pheA (GKQ23_06290); chorismate mutase / prephenate dehydrogenase: tyrA (GKQ23_06285).
(2) Prephenate <=> Phenylpyruvate. Prephenate <=> Phenylpyruvate + H2O + CO2 (R01373, EC 4.2.1.51). Catalysed by chorismate mutase / prephenate dehydratase: pheA.
(3) Phenylpyruvate <=> L-Phenylalanine. L-Phenylalanine + 2-Oxoglutarate <=> Phenylpyruvate + L-Glutamate (R00694, EC 2.6.1.1, 2.6.1.57, 2.6.1.9). Catalysed by aspartate aminotransferase: GKQ23_15025; aspartate aminotransferase: GKQ23_16195; histidinol-phosphate aminotransferase: hisC; aromatic-amino-acid transaminase: GKQ23_21900.

Reaction sequence 58
(1) Chorismate <=> Prephenate. Reaction R01715 (pheA, tyrA), as in step 1 of reaction sequence 57.
(2) Prephenate <=> 3-(4-Hydroxyphenyl)pyruvate. Prephenate + NAD+ <=> 3-(4-Hydroxyphenyl)pyruvate + CO2 + NADH + H+ (R01728, EC 1.3.1.12). Catalysed by chorismate mutase / prephenate dehydrogenase: tyrA.
(3) 3-(4-Hydroxyphenyl)pyruvate <=> L-Tyrosine. L-Tyrosine + 2-Oxoglutarate <=> 3-(4-Hydroxyphenyl)pyruvate + L-Glutamate (R00734, EC 2.6.1.1, 2.6.1.57, 2.6.1.9). Catalysed by aspartate aminotransferase: GKQ23_15025; aspartate aminotransferase: GKQ23_16195; histidinol-phosphate aminotransferase: hisC; aromatic-amino-acid transaminase: GKQ23_21900.

Reaction sequence 59
(1) L-Glutamate <=> L-Glutamyl 5-phosphate. ATP + L-Glutamate <=> ADP + L-Glutamyl 5-phosphate (R00239, EC 2.7.2.11). Catalysed by glutamate 5-kinase: proB (GKQ23_18990).
(2) L-Glutamyl 5-phosphate <=> L-Glutamate 5-semialdehyde. L-Glutamate 5-semialdehyde + Orthophosphate + NADP+ <=> L-Glutamyl 5-phosphate + NADPH + H+ (R03313, EC 1.2.1.41). Catalysed by glutamate-5-semialdehyde dehydrogenase: proA (GKQ23_18985).
(3) L-Glutamate 5-semialdehyde <=> (S)-1-Pyrroline-5-carboxylate. L-Glutamate 5-semialdehyde <=> (S)-1-Pyrroline-5-carboxylate + H2O (R03314). Non-enzymatic.
(4) (S)-1-Pyrroline-5-carboxylate <=> L-Proline. L-Proline + NADP+ <=> (S)-1-Pyrroline-5-carboxylate + NADPH + H+ (R01251, EC 1.5.1.2). Catalysed by pyrroline-5-carboxylate reductase: proC (GKQ23_18870).

Reaction sequence 60
(1) alpha-D-Glucose <=> alpha-D-Glucose 6-phosphate. Reaction R01786 (GKQ23_07660), as in step 1 of reaction sequence 12.
(2) alpha-D-Glucose 6-phosphate <=> D-Glucose 1-phosphate. D-Glucose 1-phosphate <=> alpha-D-Glucose 6-phosphate (R00959, EC 5.4.2.2). Catalysed by phosphoglucomutase: GKQ23_17410.
(3) D-Glucose 1-phosphate <=> UDP-glucose. UTP + D-Glucose 1-phosphate <=> Diphosphate + UDP-glucose (R00289, EC 2.7.7.9). Catalysed by UTP--glucose-1-phosphate uridylyltransferase: galF (GKQ23_09065), galU (GKQ23_13330).

Reaction sequence 61
(1) Choline <=> Betaine aldehyde. Choline + Acceptor <=> Betaine aldehyde + Reduced acceptor (R01025, EC 1.1.99.1). Catalysed by choline dehydrogenase: betA (GKQ23_11390).
(2) Betaine aldehyde <=> Betaine. Betaine aldehyde + NAD+ + H2O <=> Betaine + NADH + 2 H+ (R02565, EC 1.2.1.8). Catalysed by betaine-aldehyde dehydrogenase: betB (GKQ23_11385). Alternatively: Betaine aldehyde + NADP+ + H2O <=> Betaine + NADPH + 2 H+ (R02566, EC 1.2.1.8). Catalysed by betaine-aldehyde dehydrogenase: betB.

Reaction sequence 62
(1) Phosphatidate <=> CDP-diacylglycerol. CTP + Phosphatidate <=> Diphosphate + CDP-diacylglycerol (R01799, EC 2.7.7.41). Catalysed by phosphatidate cytidylyltransferase: cdsA (GKQ23_19395), GKQ23_22035.
(2) CDP-diacylglycerol <=> Phosphatidylserine. CDP-diacylglycerol + L-Serine <=> CMP + Phosphatidylserine (R01800, EC 2.7.8.8). Catalysed by CDP-diacylglycerol---serine O-phosphatidyltransferase: pssA (GKQ23_06355).
(3) Phosphatidylserine <=> Phosphatidylethanolamine. Phosphatidylserine <=> Phosphatidylethanolamine + CO2 (R02055, EC 4.1.1.65). Catalysed by phosphatidylserine decarboxylase: psd (GKQ23_21210).

Reaction sequence 63
(1) Carbamoyl phosphate + L-Ornithine <=> L-Citrulline. Carbamoyl phosphate + L-Ornithine <=> Orthophosphate + L-Citrulline (R01398, EC 2.1.3.3). Catalysed by ornithine carbamoyltransferase: argF (GKQ23_03975).
(2) L-Citrulline + L-Aspartate <=> N-(L-Arginino)succinate. ATP + L-Citrulline + L-Aspartate <=> AMP + Diphosphate + N-(L-Arginino)succinate (R01954, EC 6.3.4.5). Catalysed by argininosuccinate synthase: GKQ23_22735.
(3) N-(L-Arginino)succinate <=> L-Arginine + Fumarate. N-(L-Arginino)succinate <=> Fumarate + L-Arginine (R01086, EC 4.3.2.1). Catalysed by argininosuccinate lyase: argH (GKQ23_22730).

Reaction sequence 64
(1) D-Glucose 6-phosphate <=> 3-Dehydro-D-glucose 6-phosphate. D-Glucose 6-phosphate + NAD+ <=> 3-Dehydro-D-glucose 6-phosphate + NADH + H+ (R10519, EC 1.1.1.361). Catalysed by glucose-6-phosphate 3-dehydrogenase: GKQ23_01075.
(2) 3-Dehydro-D-glucose 6-phosphate <=> Kanosamine 6-phosphate. Kanosamine 6-phosphate + 2-Oxoglutarate <=> 3-Dehydro-D-glucose 6-phosphate + L-Glutamate (R10698, EC 2.6.1.104). Catalysed by 3-dehydro-glucose-6-phosphate---glutamate transaminase: GKQ23_01085.
(3) Kanosamine 6-phosphate <=> Kanosamine. Kanosamine 6-phosphate + H2O <=> Kanosamine + Orthophosphate (R10547, EC 3.1.3.92). Catalysed by kanosamine-6-phosphate phosphatase: GKQ23_01080.

Reaction sequence 65
(1) L-Serine <=> O-Acetyl-L-serine. L-Serine + Acetyl-CoA <=> O-Acetyl-L-serine + CoA (R00586, EC 2.3.1.30). Catalysed by serine O-acetyltransferase: cysE (GKQ23_22955).
(2) O-Acetyl-L-serine + Hydrogen sulfide <=> L-Cysteine. O-Acetyl-L-serine + Hydrogen sulfide <=> L-Cysteine + Acetate (R00897, EC 2.5.1.47). Catalysed by cysteine synthase: cysK (GKQ23_07535), GKQ23_12260, GKQ23_18000.

Reaction sequence 66 (genes listed for only part of it)
(1) Dimethylallyl diphosphate + Isopentenyl diphosphate <=> Geranyl diphosphate. Dimethylallyl diphosphate + Isopentenyl diphosphate <=> Diphosphate + Geranyl diphosphate (R01658, EC 2.5.1.1). Catalysed by farnesyl diphosphate synthase: ispA (GKQ23_18675).
(2) Geranyl diphosphate + Isopentenyl diphosphate <=> trans,trans-Farnesyl diphosphate. Geranyl diphosphate + Isopentenyl diphosphate <=> Diphosphate + trans,trans-Farnesyl diphosphate (R02003, EC 2.5.1.10). Catalysed by farnesyl diphosphate synthase: ispA.
(3) trans,trans-Farnesyl diphosphate + Isopentenyl diphosphate <=> Geranylgeranyl diphosphate. Reaction R02061. No gene is listed for this step.

Reaction sequence 67
(1) L-Glutamate <=> gamma-L-Glutamyl-L-cysteine. ATP + L-Glutamate + L-Cysteine <=> ADP + Orthophosphate + gamma-L-Glutamyl-L-cysteine (R00894, EC 6.3.2.2). Catalysed by glutamate---cysteine ligase: gshA (GKQ23_06200).
(2) gamma-L-Glutamyl-L-cysteine <=> Glutathione. ATP + gamma-L-Glutamyl-L-cysteine + Glycine <=> ADP + Orthophosphate + Glutathione (R00497, EC 6.3.2.3). Catalysed by glutathione synthase: gshB (GKQ23_05120).

Reaction sequence 68
(1) Acetyl-CoA <=> Acetyl phosphate. Acetyl-CoA + Orthophosphate <=> CoA + Acetyl phosphate (R00230, EC 2.3.1.8). Catalysed by phosphate acetyltransferase: GKQ23_08235.
(2) Acetyl phosphate <=> Acetate. ATP + Acetate <=> ADP + Acetyl phosphate (R00315, EC 2.7.2.1). Catalysed by acetate kinase: GKQ23_08240.

Reaction sequence 69
(1) Starch <=> D-Glucose 1-phosphate. Starch + Orthophosphate <=> Amylose + D-Glucose 1-phosphate (R02111, EC 2.4.1.1). Catalysed by glycogen phosphorylase: malP (GKQ23_00120), GKQ23_02715, malP (GKQ23_02745); 4-alpha-glucanotransferase: malQ (GKQ23_00125), malQ (GKQ23_02750); glycogen debranching enzyme: glgX (GKQ23_02700).
(2) D-Glucose 1-phosphate <=> D-Glucose 6-phosphate (R08639, EC 5.4.2.2). Catalysed by phosphoglucomutase: GKQ23_17410.

Reaction sequence 70
(1) L-Proline <=> (S)-1-Pyrroline-5-carboxylate. L-Proline + Quinone <=> (S)-1-Pyrroline-5-carboxylate + Hydroquinone (R01253, EC 1.5.5.2). Catalysed by RHH-type transcriptional regulator, proline utilization regulon repressor / proline dehydrogenase / delta 1-pyrroline-5-carboxylate dehydrogenase: putA (GKQ23_14570).
(2) (S)-1-Pyrroline-5-carboxylate <=> L-Glutamate 5-semialdehyde. L-Glutamate 5-semialdehyde <=> (S)-1-Pyrroline-5-carboxylate + H2O (R03314). Non-enzymatic.
(3) L-Glutamate 5-semialdehyde <=> L-Glutamate. L-Glutamate 5-semialdehyde + NADP+ + H2O <=> L-Glutamate + NADPH + H+ (R13148, EC 1.2.1.88). Catalysed by RHH-type transcriptional regulator, proline utilization regulon repressor / proline dehydrogenase / delta 1-pyrroline-5-carboxylate dehydrogenase: putA.

Reaction sequence 71
(1) UDP-N-acetyl-alpha-D-glucosamine <=> UDP-N-acetyl-D-mannosamine (R00420, EC 5.1.3.14). Catalysed by UDP-N-acetylglucosamine 2-epimerase (non-hydrolysing): GKQ23_22545.
(2) UDP-N-acetyl-D-mannosamine <=> UDP-N-acetyl-D-mannosaminouronate. UDP-N-acetyl-D-mannosamine + 2 NAD+ + H2O <=> UDP-N-acetyl-D-mannosaminouronate + 2 NADH + 2 H+ (R03317, EC 1.1.1.336). Catalysed by UDP-N-acetyl-D-mannosaminuronic acid dehydrogenase: wecC (GKQ23_22540).

Reaction sequence 72 (genes listed for only part of it)
(1) CO2 + D-Ribulose 1,5-bisphosphate <=> 3-Phospho-D-glycerate. Reaction R00024. No gene is listed for this step.
(2) 3-Phospho-D-glycerate <=> 3-Phospho-D-glyceroyl phosphate. Reaction R01512 (GKQ23_05245), as in step 7 of reaction sequence 12.
(3) 3-Phospho-D-glyceroyl phosphate <=> D-Glyceraldehyde 3-phosphate. Reaction R01061 (gapA), as in step 6 of reaction sequence 12.
(4) D-Glyceraldehyde 3-phosphate <=> Glycerone phosphate. Reaction R01015 (GKQ23_01150, tpiA), as in step 5 of reaction sequence 12.
(5) D-Glyceraldehyde 3-phosphate + Glycerone phosphate <=> D-Fructose 1,6-bisphosphate. Reaction R01068 (fbaA), as in step 4 of reaction sequence 12.
(6) D-Fructose 1,6-bisphosphate <=> D-Fructose 6-phosphate. Reaction R00762 (glpX, GKQ23_20990), as in step 8 of reaction sequence 19.
(7) D-Fructose 6-phosphate + D-Glyceraldehyde 3-phosphate <=> D-Erythrose 4-phosphate + D-Xylulose 5-phosphate. Reaction R01067 (GKQ23_01045, GKQ23_01050, tkt), as in step 8 of reaction sequence 7.
(8) D-Erythrose 4-phosphate + Glycerone phosphate <=> Sedoheptulose 1,7-bisphosphate. Sedoheptulose 1,7-bisphosphate <=> Glycerone phosphate + D-Erythrose 4-phosphate (R01829, EC 4.1.2.13). Catalysed by fructose-bisphosphate aldolase, class II: fbaA.
(9) From the product of step 7: D-Erythrose 4-phosphate + D-Fructose 6-phosphate <=> Sedoheptulose 7-phosphate + D-Glyceraldehyde 3-phosphate. Reaction R08575 (tal), as in step 7 of reaction sequence 7.
(10) From the product of step 8: Sedoheptulose 1,7-bisphosphate <=> Sedoheptulose 7-phosphate. Reaction R01845. No gene is listed for this step.
(11) Sedoheptulose 7-phosphate + D-Glyceraldehyde 3-phosphate <=> D-Ribose 5-phosphate + D-Xylulose 5-phosphate. Reaction R01641 (GKQ23_01045, GKQ23_01050, tkt), as in step 6 of reaction sequence 7.
(12) D-Ribose 5-phosphate <=> D-Ribulose 5-phosphate. Reaction R01056 (rpiA, rpiB), as in step 5 of reaction sequence 7.
(13) From the product of step 11: D-Xylulose 5-phosphate <=> D-Ribulose 5-phosphate. Reaction R01529 (GKQ23_02880), as in step 4 of reaction sequence 7.
(14) D-Ribulose 5-phosphate <=> D-Ribulose 1,5-bisphosphate. ATP + D-Ribulose 5-phosphate <=> ADP + D-Ribulose 1,5-bisphosphate (R01523, EC 2.7.1.19). Catalysed by phosphoribulokinase: GKQ23_02950.

Reaction sequence 73 (genes listed for only part of it)
(1) Acetyl-CoA <=> Pyruvate. Reaction R01196 or R10866. No gene is listed for this step.
(2) Pyruvate <=> Phosphoenolpyruvate. ATP + Pyruvate + H2O <=> AMP + Phosphoenolpyruvate + Orthophosphate (R00199, EC 2.7.9.2). Catalysed by pyruvate, water dikinase: ppsA (GKQ23_11140).
(3) Phosphoenolpyruvate <=> Oxaloacetate. Orthophosphate + Oxaloacetate <=> H2O + Phosphoenolpyruvate + CO2 (R00345, EC 4.1.1.31). Catalysed by phosphoenolpyruvate carboxylase: GKQ23_22750.
(4) Oxaloacetate <=> (S)-Malate. Reaction R00342 (mdh), as in step 10 of reaction sequence 4.
(5) (S)-Malate <=> Fumarate. Reaction R01082 (GKQ23_10200, fumC), as in step 9 of reaction sequence 4.
(6) Fumarate <=> Succinate. Reaction R02164 (sdhA, sdhB, sdhC, sdhD), as in step 8 of reaction sequence 4. Alternatively: Succinate + NAD+ <=> Fumarate + NADH + H+ (R00402, EC 1.3.1.6). Catalysed by fumarate reductase (NADH): GKQ23_10210.
(7) Succinate <=> Succinyl-CoA. Reaction R00405 (sucD, sucC), as in step 7 of reaction sequence 4.
(8) Succinyl-CoA <=> 2-Oxoglutarate. Reaction R01197. No gene is listed for this step.
(9) 2-Oxoglutarate <=> Isocitrate. Reaction R00267 (GKQ23_09910), as in step 3 of reaction sequence 4.
(10) Isocitrate <=> cis-Aconitate. Reaction R01900 (acnB, acnA), as in step 2 of reaction sequence 4.
(11) cis-Aconitate <=> Citrate. Reaction R01325 (acnB, acnA), as in step 2 of reaction sequence 4.
(12) Citrate <=> (3S)-Citryl-CoA. Reaction R01322. No gene is listed for this step.
(13) (3S)-Citryl-CoA <=> Oxaloacetate + Acetyl-CoA. Reaction R00354. No gene is listed for this step.

Reaction sequence 74
(1) Phenylacetic acid <=> Phenylacetyl-CoA. ATP + Phenylacetic acid + CoA <=> AMP + Diphosphate + Phenylacetyl-CoA (R02539, EC 6.2.1.30). Catalysed by phenylacetate-CoA ligase: GKQ23_08355.
(2) Phenylacetyl-CoA <=> 2-(1,2-Epoxy-1,2-dihydrophenyl)acetyl-CoA. Phenylacetyl-CoA + Oxygen + NADPH + H+ <=> 2-(1,2-Epoxy-1,2-dihydrophenyl)acetyl-CoA + H2O + NADP+ (R09838, EC 1.14.13.149). Catalysed by ring-1,2-phenylacetyl-CoA epoxidase subunit PaaA: paaA (GKQ23_08385); ring-1,2-phenylacetyl-CoA epoxidase subunit PaaB: GKQ23_08380; ring-1,2-phenylacetyl-CoA epoxidase subunit PaaC: paaC (GKQ23_08375); ring-1,2-phenylacetyl-CoA epoxidase subunit PaaD: paaJ (GKQ23_08370); ring-1,2-phenylacetyl-CoA epoxidase subunit PaaE: paaK (GKQ23_08365).
(3) 2-(1,2-Epoxy-1,2-dihydrophenyl)acetyl-CoA <=> 2-Oxepin-2(3H)-ylideneacetyl-CoA (R09837, EC 5.3.3.18). Catalysed by 2-(1,2-epoxy-1,2-dihydrophenyl)acetyl-CoA isomerase: GKQ23_08360.
(4) 2-Oxepin-2(3H)-ylideneacetyl-CoA <=> 3-Oxo-5,6-dehydrosuberyl-CoA semialdehyde. 2-Oxepin-2(3H)-ylideneacetyl-CoA + H2O <=> 3-Oxo-5,6-dehydrosuberyl-CoA semialdehyde (R09836, EC 3.3.2.12). Catalysed by oxepin-CoA hydrolase / 3-oxo-5,6-dehydrosuberyl-CoA semialdehyde dehydrogenase: paaZ (GKQ23_08390).
(5) 3-Oxo-5,6-dehydrosuberyl-CoA semialdehyde <=> 3-Oxo-5,6-dehydrosuberyl-CoA. 3-Oxo-5,6-dehydrosuberyl-CoA semialdehyde + NADP+ + H2O <=> 3-Oxo-5,6-dehydrosuberyl-CoA + NADPH + H+ (R09820, EC 1.2.1.91). Catalysed by oxepin-CoA hydrolase / 3-oxo-5,6-dehydrosuberyl-CoA semialdehyde dehydrogenase: paaZ.
(6) 3-Oxo-5,6-dehydrosuberyl-CoA <=> 5-Carboxy-2-pentenoyl-CoA. 3-Oxo-5,6-dehydrosuberyl-CoA + CoA <=> 5-Carboxy-2-pentenoyl-CoA + Acetyl-CoA (R09839, EC 2.3.1.223). Catalysed by 2-(1,2-epoxy-1,2-dihydrophenyl)acetyl-CoA isomerase: GKQ23_08360.
(7) 5-Carboxy-2-pentenoyl-CoA <=> (3S)-3-Hydroxyadipyl-CoA. 5-Carboxy-2-pentenoyl-CoA + H2O <=> (3S)-3-Hydroxyadipyl-CoA (R06942, EC 4.2.1.17). Catalysed by 3-hydroxyacyl-CoA dehydrogenase / enoyl-CoA hydratase / 3-hydroxybutyryl-CoA epimerase: fadJ; 3-hydroxyacyl-CoA dehydrogenase / enoyl-CoA hydratase / 3-hydroxybutyryl-CoA epimerase / enoyl-CoA isomerase: fadB.
(8) (3S)-3-Hydroxyadipyl-CoA <=> 3-Oxoadipyl-CoA. (3S)-3-Hydroxyadipyl-CoA + NAD+ <=> 3-Oxoadipyl-CoA + NADH + H+ (R06941, EC 1.1.1.35). Catalysed by 3-hydroxyacyl-CoA dehydrogenase / enoyl-CoA hydratase / 3-hydroxybutyryl-CoA epimerase: fadJ; 3-hydroxyacyl-CoA dehydrogenase / enoyl-CoA hydratase / 3-hydroxybutyryl-CoA epimerase / enoyl-CoA isomerase: fadB.
(9) 3-Oxoadipyl-CoA <=> Succinyl-CoA. Succinyl-CoA + Acetyl-CoA <=> CoA + 3-Oxoadipyl-CoA (R00829, EC 2.3.1.16). Catalysed by acetyl-CoA acyltransferase: fadI, fadA.

Reaction sequence 75 (genes listed for only part of it)
(1) Malonyl-[acyl-carrier protein] <=> Malonyl-[acp] methyl ester. S-Adenosyl-L-methionine + Malonyl-[acyl-carrier protein] <=> S-Adenosyl-L-homocysteine + Malonyl-[acp] methyl ester (R09543, EC 2.1.1.197). Catalysed by malonyl-CoA O-methyltransferase: bioC (GKQ23_17085).
(2) Malonyl-[acp] methyl ester <=> 3-Ketoglutaryl-[acp] methyl ester. Malonyl-[acp] methyl ester + Malonyl-[acyl-carrier protein] <=> 3-Ketoglutaryl-[acp] methyl ester + CO2 + Acyl-carrier protein (R10115, EC 2.3.1.179, 2.3.1.41). Catalysed by 3-oxoacyl-[acyl-carrier-protein] synthase I: fabB; 3-oxoacyl-[acyl-carrier-protein] synthase II: fabF.
(3) 3-Ketoglutaryl-[acp] methyl ester <=> 3-Hydroxyglutaryl-[acp] methyl ester. 3-Ketoglutaryl-[acp] methyl ester + NADPH + H+ <=> 3-Hydroxyglutaryl-[acp] methyl ester + NADP+ (R10116, EC 1.1.1.100). Catalysed by 3-oxoacyl-[acyl-carrier protein] reductase: GKQ23_07150, fabG, GKQ23_18275.
(4) 3-Hydroxyglutaryl-[acp] methyl ester <=> Enoylglutaryl-[acp] methyl ester. 3-Hydroxyglutaryl-[acp] methyl ester <=> Enoylglutaryl-[acp] methyl ester + H2O (R10117, EC 4.2.1.59). Catalysed by 3-hydroxyacyl-[acyl-carrier-protein] dehydratase: fabZ.
(5) Enoylglutaryl-[acp] methyl ester <=> Glutaryl-[acp] methyl ester. Reaction R10118. No gene is listed for this step.
(6) Glutaryl-[acp] methyl ester <=> 3-Ketopimeloyl-[acp] methyl ester. Glutaryl-[acp] methyl ester + Malonyl-[acyl-carrier protein] <=> 3-Ketopimeloyl-[acp] methyl ester + CO2 + Acyl-carrier protein (R10119, EC 2.3.1.179, 2.3.1.41). Catalysed by 3-oxoacyl-[acyl-carrier-protein] synthase I: fabB; 3-oxoacyl-[acyl-carrier-protein] synthase II: fabF.

The pathway described above: Metabolic pathways - Erwinia sp. E602
KEGG pathway erwe01100
